AGORA 1.03 Pseudomonas fluorescens PfO-1: CoA synthesis
Organism: Pseudomonas fluorescens PfO-1
12 reactions and 12 genes.

1. 2 dehydropantoate formaldehyde lyase 3 methyl 2 oxobutanoate forming
   2-Dehydropantoate <-> 3-methyl-2-oxobutanoate + formaldehyde  (cytosol)
   Genes: g.353.peg.2466

2. 3-methyl-2-oxobutanoate hydroxymethyltransferase, EC 2.1.2.11
   3-methyl-2-oxobutanoate + H2O + 5,10-Methylenetetrahydrofolate -> 2-Dehydropantoate + 5,6,7,8-Tetrahydrofolate  (cytosol)
   Genes: 205922.3.peg.4741

3. 2 dehydropantoate 2 reductase
   2-Dehydropantoate + H+ + NADPH <-> NADP+ + (R)-Pantoate  (cytosol)
   Genes: 205922.3.peg.3695 or 205922.3.peg.5291

4. pantothenate synthase, EC 6.3.2.1
   beta-alanine + ATP + (R)-Pantoate -> AMP + H+ + (R)-Pantothenate + Diphosphate  (cytosol)
   Genes: 205922.3.peg.4742

5. Pantothenate Kinase, EC 2.7.1.33
   ATP + (R)-Pantothenate -> D-4-Phosphopantothenate + ADP + H+  (cytosol)
   Genes: 205922.3.peg.5694

6. Phosphopantothenate-Cysteine Ligase, EC 6.3.2, 6.3.2.5
   D-4-Phosphopantothenate + ATP + L-cysteine -> N-((R)-4-Phosphopantothenoyl)-L-cysteine + AMP + H+ + Diphosphate  (cytosol)
   Genes: 205922.3.peg.4198

7. Phosphopantothenoylcysteine Decarboxylase, EC 4.1.1.36
   N-((R)-4-Phosphopantothenoyl)-L-cysteine + H+ -> CO2 + Pantetheine 4-phosphate  (cytosol)
   Genes: 205922.3.peg.4198

8. Phosphopantetheine Adenylyltransferase (Ec 2.7.7.3)
   ATP + H+ + Pantetheine 4-phosphate -> Dephospho-CoA + Diphosphate  (cytosol)
   Genes: 205922.3.peg.5097

9. Dephospho Coenzyme A Kinase, EC 2.7.1.24
   ATP + Dephospho-CoA -> ADP + CoA + H+  (cytosol)
   Genes: 205922.3.peg.4832

10. (R)-4-Phosphopantothenate:L-Cysteine Ligase Ec:6.3.2.5
   D-4-Phosphopantothenate + CTP + L-cysteine -> N-((R)-4-Phosphopantothenoyl)-L-cysteine + CMP + H+ + Diphosphate  (cytosol)
   Genes: g.353.peg.3032

11. acyl-carrier protein synthase, EC 2.7.8.7
   apoprotein + CoA -> acyl carrier protein + H+ + adenosine 3,5-bismonophosphate(4-)  (cytosol)
   Genes: g.353.peg.4033

12. [acyl-carrier-protein] phosphodiesterase, EC 3.1.4.14
   acyl carrier protein + H2O -> apoprotein + H+ + Pantetheine 4-phosphate  (cytosol)
   Genes: g.353.peg.5614